One subsystem of AGORA2 Escherichia coli O104 H4 str Ec11 9990, a genome-scale metabolic model of Escherichia coli O104 H4 str Ec11 9990, version 2.01: 33 reactions and 48 genes.

1. 2-dehydro-3-deoxy-D-pentonate aldolase
   2-Dehydro-3-deoxy-L-pentonate ⇌ glycolaldehyde + Pyruvate  (cytosol)
   Genes: WP_001198701.1

2. 2-Dehydro-3-deoxy-D-fuconate glycolaldehyde
   2-Dehydro-3-deoxy-D-fuconate ⇌ (R)-lactaldehyde + Pyruvate  (cytosol)
   Genes: WP_001198701.1

3. lacaldehyde reductase (R-propane-1,2-diol forming), EC 1.1.1.77
   proton + (R)-lactaldehyde + Nicotinamide adenine dinucleotide - reduced ⇌ (R)-propane-1,2-diol + Nicotinamide adenine dinucleotide  (cytosol)
   Genes: WP_000013588.1 or AK816_RS10260
   MetaNetX MNXR30684

4. Lacaldehyde reductase (R-propane-1,2-diol forming), NADPH, EC 1.1.1.21
   proton + (R)-lactaldehyde + Nicotinamide adenine dinucleotide phosphate - reduced ⇌ (R)-propane-1,2-diol + Nicotinamide adenine dinucleotide phosphate  (cytosol)
   Genes: WP_001058807.1
   MetaNetX MNXR15079

5. arabinose-5-phosphate isomerase, EC 5.3.1.13
   D-ribulose 5-phosphate(2-) ⇌ D-Arabinose 5-phosphate  (cytosol)
   Genes: AK816_RS12865 or AK816_RS10485
   MetaNetX MNXR300

6. ATP:D-arabinose 5-phosphotransferase
   D-Arabinose + ATP ⇌ ADP + D-Arabinose 5-phosphate + proton  (cytosol)
   Genes: AK816_RS15710
   MetaNetX MNXR8073

7. L-Arabitol:NAD+ 1-oxidoreductase
   L-arabinitol + Nicotinamide adenine dinucleotide ⇌ L-arabinose + proton + Nicotinamide adenine dinucleotide - reduced  (cytosol)
   Genes: WP_001058807.1

8. L-arabinitol:NADP oxidoreductase, EC 1.1.1.21
   L-arabinitol + Nicotinamide adenine dinucleotide phosphate ⇌ L-arabinose + proton + Nicotinamide adenine dinucleotide phosphate - reduced  (cytosol)
   Genes: WP_001058807.1
   MetaNetX MNXR757

9. L-arabinose isomerase, EC 5.3.1.4
   L-arabinose ⇌ L-Ribulose  (cytosol)
   Genes: (AK816_RS20090 or WP_000151732.1) or (WP_001170701.1 or AK816_RS03380 or AK816_RS06470)
   MetaNetX MNXR5440

10. altronate hydrolase, EC 4.2.1.7
   D-Altronate → 2-Dehydro-3-deoxy-D-gluconate + Water  (cytosol)
   Genes: AK816_RS12310 or WP_001199376.1
   MetaNetX MNXR686

11. 2-dehydro-3-deoxygluconokinase, EC 2.7.1.178, 2.7.1.45
   2-Dehydro-3-deoxy-D-gluconate + ATP → 2-Dehydro-3-deoxy-D-gluconate 6-phosphate + ADP + proton  (cytosol)
   Genes: AK816_RS14635

12. 2-deoxy-D-gluconate 3-dehydrogenase
   2-Dehydro-3-deoxy-D-gluconate + Nicotinamide adenine dinucleotide ⇌ 2,5-Diketo-3-deoxy-D-gluconate + proton + Nicotinamide adenine dinucleotide - reduced  (cytosol)
   Genes: WP_000603508.1 or AK816_RS10480

13. 2-deoxy-D-gluconate 3-dehydrogenase
   2-Deoxy-D-gluconate + Nicotinamide adenine dinucleotide ⇌ 3-Dehydro-2-deoxy-D-gluconate + proton + Nicotinamide adenine dinucleotide - reduced  (cytosol)
   Genes: WP_000603508.1 or AK816_RS10480

14. D ribose aldose ketose isomerase
   D-ribose ⇌ D-ribulose  (cytosol)
   Genes: AK816_RS01485
   MetaNetX MNXR71594

15. L-Galactono-1,4-lactone:oxygen 3-oxidoreductase
   L-Galactono-1,4-lactone + O2 ⇌ L-ascorbate + Hydrogen peroxide + proton  (cytosol)
   Genes: WP_000853969.1

16. D-Gluconate:NAD+ 5-oxidoreductase
   D-gluconate + Nicotinamide adenine dinucleotide ⇌ 5-Dehydro-D-gluconate + proton + Nicotinamide adenine dinucleotide - reduced  (cytosol)
   Genes: WP_000998695.1

17. D-Galactono-1,4-lactone hydroxyacylhydrolase
   gamma-D-Galactonolactone + Water ⇌ D-Galactonate + proton  (cytosol)
   Genes: WP_000635545.1

18. ATP:D-galacturonate 1-phosphotransferase
   ATP + D-Galacturonate ⇌ ADP + D-Galacturonate 1-phosphate  (cytosol)
   Genes: WP_001295424.1

19. glucuronate isomerase (D-glucuronate), EC 5.3.1.12
   D-glucuronate ⇌ D-Fructuronate  (cytosol)
   Genes: WP_000187447.1 or AK816_RS12315
   MetaNetX MNXR2849

20. Mannonate oxidoreductase, EC 1.1.1.57
   D-Mannonate + Nicotinamide adenine dinucleotide ⇌ D-Fructuronate + proton + Nicotinamide adenine dinucleotide - reduced  (cytosol)
   Genes: (WP_000848202.1 or WP_000527751.1 or AK816_RS02825 or AK816_RS19345) or WP_000208220.1
   MetaNetX MNXR3421

21. glucuronate isomerase (D-galacturonate), EC 5.3.1.12
   D-Galacturonate ⇌ D-Tagaturonate  (cytosol)
   Genes: WP_000187447.1 or AK816_RS12315
   MetaNetX MNXR84894

22. tagaturonate reductase, EC 1.1.1.58
   D-Altronate + Nicotinamide adenine dinucleotide ⇌ proton + Nicotinamide adenine dinucleotide - reduced + D-Tagaturonate  (cytosol)
   Genes: WP_000854624.1 or AK816_RS02675
   MetaNetX MNXR4977

23. 3-keto-L-gulonate 6-phosphate decarboxylase, EC 4.1.1.85
   3-keto-L-gulonate-6-phosphate + proton → Carbon dioxide + L-Xylulose 5-phosphate  (cytosol)
   Genes: AK816_RS18560
   MetaNetX MNXR3177

24. L-ribulose-5-phosphate 3-epimerase, EC 5.1.3.22, 5.-.-.-
   L-Ribulose 5-phosphate ⇌ L-Xylulose 5-phosphate  (cytosol)
   Genes: 1240760.3.2734_38.peg
   MetaNetX MNXR5347

25. D-mannonate hydrolyase, EC 4.2.1.8
   D-Mannonate → 2-Dehydro-3-deoxy-D-gluconate + Water  (cytosol)
   Genes: WP_000438591.1 or AK816_RS19340
   MetaNetX MNXR3617

26. ATP:D-ribulose-5-phosphate 1-phosphotransferase, EC 2.7.1.19
   ATP + D-ribulose 5-phosphate(2-) ⇌ ADP + proton + D-Ribulose 1,5-bisphosphate  (cytosol)
   Genes: WP_001274680.1 or AK816_RS19705
   MetaNetX MNXR8268

27. L-ribulose-phosphate 4-epimerase, EC 5.1.3.4
   L-Ribulose 5-phosphate ⇌ D-xylulose 5-phosphate(2-)  (cytosol)
   Genes: WP_000888666.1 or AK816_RS20085
   MetaNetX MNXR4588

28. Rhamnulokinase, EC 2.7.1.5
   ATP + L-xylulose ⇌ ADP + proton + L-Xylulose 1-phosphate  (cytosol)
   Genes: WP_000144118.1 or AK816_RS16840
   MetaNetX MNXR73818

29. UDP-glucose 4,6-hydro-lyase (UDP-4-dehydro-6-deoxy-D-glucose-forming)
   UDPglucose ⇌ Water + UDP-4-dehydro-6-deoxy-D-glucose  (cytosol)
   Genes: WP_000438591.1 or AK816_RS19340

30. UDPglucoseNAD+ oxidoreductase, EC 1.1.1.22
   Water + 2 Nicotinamide adenine dinucleotide + UDPglucose ⇌ 3 proton + 2 Nicotinamide adenine dinucleotide - reduced + UDP-D-glucuronate  (cytosol)
   Genes: WP_000704855.1 or AK816_RS06375
   MetaNetX MNXR70030

31. xylose isomerase, EC 5.3.1.5
   aldehydo-D-xylose ⇌ D-xylulose  (cytosol)
   Genes: (AK816_RS14870 or WP_001149592.1) or (WP_000789986.1 or AK816_RS17505)
   MetaNetX MNXR93714

32. 3-Dehydro-L-gulonate:NAD+ 2-oxidoreductase, EC 1.1.1.130
   3-dehydro-L-gulonate + Nicotinamide adenine dinucleotide phosphate ⇌ (4R,5S)-4,5,6-trihydroxy-2,3-dioxohexanoate + proton + Nicotinamide adenine dinucleotide phosphate - reduced  (cytosol)
   Genes: AK816_RS14925 or AK816_RS14925
   MetaNetX MNXR5409

33. 2,3 dioxo-L-gulonate reductase, EC 1.1.1.-
   (4R,5S)-4,5,6-trihydroxy-2,3-dioxohexanoate + proton + Nicotinamide adenine dinucleotide - reduced → 3-dehydro-L-gulonate + Nicotinamide adenine dinucleotide  (cytosol)
   Genes: AK816_RS14925 or AK816_RS14925
   MetaNetX MNXR1722

Genes: WP_001198701.1, AK816_RS14925, AK816_RS12865, AK816_RS10485, WP_001058807.1, AK816_RS12310, WP_001199376.1, AK816_RS15710, AK816_RS20090, WP_000151732.1, WP_001170701.1, AK816_RS03380, AK816_RS06470, AK816_RS14635, WP_000603508.1, AK816_RS10480, AK816_RS01485, WP_000853969.1, WP_000998695.1, WP_000635545.1, WP_001295424.1, WP_000187447.1, AK816_RS12315, AK816_RS18560, WP_000013588.1, AK816_RS10260, WP_000848202.1, WP_000527751.1, AK816_RS02825, AK816_RS19345, WP_000208220.1, WP_000438591.1, AK816_RS19340, WP_001274680.1, AK816_RS19705, 1240760.3.2734_38.peg, WP_000888666.1, AK816_RS20085, WP_000144118.1, AK816_RS16840, WP_000854624.1, AK816_RS02675, WP_000704855.1, AK816_RS06375, AK816_RS14870, WP_001149592.1, WP_000789986.1, AK816_RS17505

Subsystem: Pentose and glucuronate interconversions